AGORA2 Streptococcus agalactiae STIR CD 24: Reactions with no subsystem
Organism: Streptococcus agalactiae STIR CD 24
14 reactions and 19 genes.

reaction | equation | compartment | EC | gene rule | PMID
ATP synthase (four protons for one ATP) | ADP [cytosol] + 4 H+ [extracellular space] + phosphate [cytosol] -> ATP [cytosol] + H2O [cytosol] + 3 H+ [cytosol] | several | 3.6.3.14 | SAG0128_RS118075 and unknown gene and SAG0128_RS118070 and unknown genes and SAG0128_RS118080 and unknown gene and SAG0128_RS118085 and (WP_000068054.1 or SAG0128_RS118065) | -
cytochrome oxidase bd (ubiquinol-8: 2 protons) | 2 H+ [cytosol] + 0.5 O2 [cytosol] + Ubiquinol-8 [cytosol] -> H2O [cytosol] + 2 H+ [extracellular space] + Ubiquinone-8 [cytosol] | several | 1.10.3.14 | 1154852.3.593.peg or 1154852.3.594.peg | -
flavin reductase (NAD) | H+ + NADH + Riboflavin -> NAD+ + Reduced riboflavin | cytosol | 1.5.1.36, 1.5.1.41 | SAG0128_RS114310 | -
ferredoxin oxidoreductase | Reduced ferredoxin + NADP+ <-> Oxidized ferredoxin + H+ + NADPH | cytosol | 1.18.1.2 | WP_001044158.1 | -
hydrogenase (ubiquinone-8: 2 protons) | Hydrogen [cytosol] + 2 H+ [cytosol] + Ubiquinone-8 [cytosol] -> 2 H+ [extracellular space] + Ubiquinol-8 [cytosol] | several | 1.12.99.6 | unknown genes and (SAG0128_RS117400 or WP_000151500.1) and unknown genes | -
NADH dehydrogenase (ubiquinone-8 ) | H+ + NADH + Ubiquinone-8 -> NAD+ + Ubiquinol-8 | cytosol | 1.6.5.3 | SAG0128_RS117395 or QOR44_RS02615 or SAG0128_RS118570 or WP_000659009.1 | -
NADH dehydrogenase (ubiquinone-8 & 3.5 protons) | 4.5 H+ [cytosol] + NADH [cytosol] + Ubiquinone-8 [cytosol] -> 3.5 H+ [extracellular space] + NAD+ [cytosol] + Ubiquinol-8 [cytosol] | several | 1.6.5.3 | nox or WP_000137253.1 | -
NADH dehydrogenase (demethylmenaquinone-8 & 2.8 protons) | 2-Demethylmenaquinone 8 [cytosol] + 3.8 H+ [cytosol] + NADH [cytosol] -> 2-Demethylmenaquinol 8 [cytosol] + 2.8 H+ [extracellular space] + NAD+ [cytosol] | several | 1.6.5.3 | nox or WP_000137253.1 | -
NADH dehydrogenase (demethylmenaquinone-8 & 0 protons) | 2-Demethylmenaquinone 8 + H+ + NADH -> 2-Demethylmenaquinol 8 + NAD+ | cytosol | 1.6.5.3 | WP_000659009.1 or QOR44_RS02615 or SAG0128_RS117395 or SAG0128_RS118570 | -
sn-glycerol 3-phosphate:quinone oxidoreductase | Glycerol 3-phosphate + Chinone <-> Dihydroxyacetone phosphate + Hydroquinone | cytosol | - | WP_000166104.1 | -
cytochrome oxidase bd (menaquinol-8: 2 protons) | 2 H+ [cytosol] + Menaquinol 8 [cytosol] + 0.5 O2 [cytosol] -> H2O [cytosol] + 2 H+ [extracellular space] + Menaquinone 8 [cytosol] | several | 1.10.3.12 | 1154852.3.593.peg or 1154852.3.594.peg | -
NADH dehydrogenase (menaquinone-8 & 0 protons) | H+ + Menaquinone 8 + NADH -> Menaquinol 8 + NAD+ | cytosol | 1.6.5.3 | WP_000659009.1 or SAG0128_RS117395 or QOR44_RS02615 or SAG0128_RS118570 | -
NADH dehydrogenase (menaquinone-8 & 2 protons) | 3 H+ [cytosol] + Menaquinone 8 [cytosol] + NADH [cytosol] -> 2 H+ [extracellular space] + Menaquinol 8 [cytosol] + NAD+ [cytosol] | several | 1.6.5.3 | WP_000137253.1 or nox | -
bio1 | 0.0079397 10-Formyltetrahydrofolate + 0.0079397 2-Demethylmenaquinone 8 + 0.0079397 5-Methyltetrahydrofolate + 0.0079397 acyl carrier protein + 0.0018061 Peptidoglycan polymer (n subunits) + 0.0079397 Adenosylcobalamin + 0.0018061 Anteisoheptadecanoyllipoteichoic acid (n=24), linked, unsubstituted + 0.0018061 Anteisoheptadecanoyllipoteichoic acid (n=24), linked, N-acetyl-D-glucosamine + 0.0018061 Anteisoheptadecanoyllipoteichoic acid (n=24), linked, D-alanine substituted + 0.0018061 Anteisoheptadecanoyllipoteichoic acid (n=24), linked, glucose substituted + 0.26756 L-alanine + 0.0079397 S-Adenosyl-L-methionine + 0.1934 L-arginine + 0.14833 L-asparagine + 0.14833 L-aspartate + 41.2914 ATP + 0.0079397 calcium(2+) + 0.0079397 Chloride + 0.0085871 cardiolipin (tetraoctadecanoyl, n-C18:0) + 0.0085871 cardiolipin (14-methyl-hexadecanoyl, anteiso-C17) + 0.0085871 cardiolipin (15-methyl-hexadecanoyl, iso-C17) + 0.0079397 CoA + 0.0079397 Co2+ + 0.026124 CTP + 0.0079397 Cu2+ + 0.056954 L-cysteine + 0.01739 dATP + 0.0094877 dCTP + 0.0094877 dGTP + DNA replication + 0.01739 dTTP + 0.0079397 FAD + 0.0079397 Fe2+ + 0.0079397 Fe3+ + 0.261 L-glutamine + 0.261 L-glutamate + 0.40933 Glycine + 0.0018061 glycerol teichoic acid (n=45), linked, unsubstituted + 0.0018061 glycerol teichoic acid (n=45), linked, D-ala substituted + 0.0018061 glycerol teichoic acid (n=45), linked, glucose substituted + 0.0079397 Reduced glutathione + 0.042403 GTP + 41.257 H+ + 0.081948 L-histidine + 0.0018061 Isoheptadecanoyllipoteichoic acid (n=24), linked, unsubstituted + 0.0018061 Isoheptadecanoyllipoteichoic acid (n=24), linked, N-acetyl-D-glucosamine + 0.0018061 Isoheptadecanoyllipoteichoic acid (n=24), linked, D-alanine substituted + 0.0018061 Isoheptadecanoyllipoteichoic acid (n=24), linked, glucose substituted + 0.27043 L-isoleucine + 0.0079397 potassium + 0.34746 L-leucine + 0.3237 L-lysine + 0.1135 L-methionine + 0.0079397 magnesium + 0.0079397 Mn2+ + 0.0079397 Menaquinone 8 + 0.0079397 NAD+ + 0.0079397 NADP+ + 0.0085871 phosphatidylethanolamine (dioctadecanoyl, n-C18:0) + 0.0085871 Phosphatidylethanolamine (14-methyl-hexadecanoyl, anteiso-C17) + 0.0085871 Phosphatidylethanolamine (15-methyl-hexadecanoyl, iso-C17) + 0.0085871 Phosphatidylglycerol (dioctadecanoyl, n-C18:0) + 0.0085871 Phosphatidylglycerol (14-methyl-hexadecanoyl, anteiso-C17) + 0.0085871 Phosphatidylglycerol (15-methyl-hexadecanoyl, iso-C17) + 0.17619 L-phenylalanine + 0.0079397 Protoheme + 0.16103 L-proline + Protein biosynthesis + 0.0079397 Putrescine + 0.0079397 Pyridoxal 5-phosphate + 0.0079397 Ubiquinone-8 + 0.0079397 Riboflavin + RNA transcription + 0.21675 L-serine + 0.0079397 Siroheme + 0.0079397 sulfate + 0.0079397 Spermidine + 0.0018061 Stearoyllipoteichoic acid (n=24), linked, unsubstituted + 0.0018061 Stearoyllipoteichoic acid (n=24), linked, N-acetyl-D-glucosamine + 0.0018061 Stearoyllipoteichoic acid (n=24), linked, D-alanine substituted + 0.0018061 Stearoyllipoteichoic acid (n=24), linked, glucose substituted + 0.0018061 minor teichoic acid (acetylgalactosamine glucose phosphate, n=30) + 0.0079397 5,6,7,8-Tetrahydrofolate + 0.0079397 Thiamine diphosphate + 0.18684 L-threonine + 0.054496 L-tryptophan + 0.11104 L-tyrosine + 0.0018061 Undecaprenyl diphosphate + 0.028225 UTP + 0.30772 L-valine + 0.0079397 Zinc -> 0.0072242 Peptidoglycan polymer (n-1 subunits) + 41.257 ADP + 0.0079397 apoprotein + Produced biomass + 0.0079397 Cobinamide + 0.0079397 5,6-Dimethylbenzimidazole + 45.354 H2O + 41.2491 phosphate + 0.1849 Diphosphate | cytosol | - | - | -